One subsystem of blankName (saracardoso/Metabolic_Models), a genome-scale metabolic model of Homo sapiens: 19 reactions and 16 genes.

- FAD + linoleoyl-CoA → FADH2 + trans,cis,cis-2,9,12-octadecatrienoyl-CoA in the mitochondria. MAR03275 (EC 1.3.8.7, 1.3.8.8, 1.3.8.9, 1.3.99.-), encoded by ACADVL or ACADL or ACADM or ACAD9. PMID 8973539, 10407780, 11356167.
- H2O + trans,cis,cis-2,9,12-octadecatrienoyl-CoA → (3S)-3-hydroxylinoleoyl-CoA in the mitochondria. MAR03277 (EC 4.2.1.17), encoded by HADHA and EHHADH and ECHS1. PMID 9920399, 10407780, 7923814, 9568246.
- (3S)-3-hydroxylinoleoyl-CoA + NAD+ → 3-oxolinoleoyl-CoA + H+ + NADH in the mitochondria. MAR03278 (EC 1.1.1.35, 1.1.1.211), encoded by HSD17B10 and HADHA and HADH. PMID 7846063.
- 3-oxolinoleoyl-CoA + CoA → acetyl-CoA + cis,cis-palmito-7,10-dienoyl-CoA in the mitochondria. MAR03279 (EC 2.3.1.16, 1.1.1.211), encoded by HADHA and HADHB and ACAA2. PMID 10407780, 9920399, 7923814, 9568246.
- cis,cis-palmito-7,10-dienoyl-CoA + FAD → FADH2 + trans,cis,cis-2,7,10-hexadecatrienoyl-CoA in the mitochondria. MAR03280 (EC 1.3.8.7, 1.3.8.8, 1.3.8.9, 1.3.99.-), encoded by ACADVL or ACADL or ACADM or ACAD9. PMID 8973539, 10407780, 11356167.
- H2O + trans,cis,cis-2,7,10-hexadecatrienoyl-CoA → (3S)-3-hydroxy-cis,cis-palmito-7,10-dienoyl-CoA in the mitochondria. MAR03281 (EC 4.2.1.17), encoded by HADHA and EHHADH and ECHS1. PMID 9920399, 9568246, 7923814, 10407780, 7775433, 10407780.
- (3S)-3-hydroxy-cis,cis-palmito-7,10-dienoyl-CoA + NAD+ → 3-oxo-cis,cis-7,10-hexadecadienoyl-CoA + H+ + NADH in the mitochondria. MAR03282 (EC 1.1.1.35, 1.1.1.211), encoded by HSD17B10 and HADHA and HADH. PMID 10407780, 7775433.
- 3-oxo-cis,cis-7,10-hexadecadienoyl-CoA + CoA → acetyl-CoA + cis,cis-myristo-5,8-dienoyl-CoA in the mitochondria. MAR03283 (EC 2.3.1.16, 1.1.1.211), encoded by HADHA and HADHB and ACAA2. PMID 10407780, 9568246, 7923814, 9920399, 7775433, 10407780.
- cis,cis-myristo-5,8-dienoyl-CoA + FAD → FADH2 + trans-2-cis,cis-5,8-tetradecatrienoyl-CoA in the mitochondria. MAR03284 (EC 1.3.8.7, 1.3.8.8, 1.3.8.9, 1.3.99.-), encoded by ACADVL or ACADL or ACADM or ACAD9. PMID 8973539, 10407780, 11356167.
- H2O + trans-2-cis,cis-5,8-tetradecatrienoyl-CoA → 3(S)-hydroxy-(5Z,8Z)-tetradecadienoyl-CoA in the mitochondria. MAR03285 (EC 4.2.1.17), encoded by HADHA and EHHADH and ECHS1.
- 3(S)-hydroxy-(5Z,8Z)-tetradecadienoyl-CoA + NAD+ → 3-oxo-cis,cis-5,8-tetradecadienoyl-CoA + H+ + NADH in the mitochondria. MAR03286 (EC 1.1.1.35, 1.1.1.211), encoded by HSD17B10 and HADHA and HADH.
- 3-oxo-cis,cis-5,8-tetradecadienoyl-CoA + CoA → acetyl-CoA + cis,cis-3,6-dodecadienoyl-CoA in the mitochondria. MAR03287 (EC 2.3.1.16, 1.1.1.211), encoded by HADHA and HADHB and ACAA2.
- cis,cis-3,6-dodecadienoyl-CoA → trans,cis-lauro-2,6-dienoyl-CoA in the mitochondria. MAR03288 (EC 5.3.3.8, 5.3.3.-), encoded by ECH1 or ECI1 or ECI2 or EHHADH. PMID 10407780.
- H2O + trans,cis-lauro-2,6-dienoyl-CoA → (3S)-3-hydroxydodec-cis-6-enoyl-CoA in the mitochondria. MAR03290 (EC 4.2.1.17), encoded by HADHA and EHHADH and ECHS1. PMID 9920399, 10407780, 7923814, 9568246.
- (3S)-3-hydroxydodec-cis-6-enoyl-CoA + NAD+ → 3-oxolaur-6-cis-enoyl-CoA + H+ + NADH in the mitochondria. MAR03292 (EC 1.1.1.35, 1.1.1.211), encoded by HSD17B10 and HADHA and HADH.
- 3-oxolaur-6-cis-enoyl-CoA + CoA → 4-cis-decenoyl-CoA + acetyl-CoA in the mitochondria. MAR03293 (EC 2.3.1.16, 1.1.1.211), encoded by HADHA and HADHB and ACAA2. PMID 7923814, 9920399, 10407780, 9568246.
- 4-cis-decenoyl-CoA + FAD → 2-trans-4-cis-decadienoyl-CoA + FADH2 in the mitochondria. MAR03294 (EC 1.3.8.7, 1.3.8.8, 1.3.8.9, 1.3.99.-), encoded by ACADVL or ACADL or ACADM or ACAD9. PMID 8973539, 10407780, 11356167.
- 2-trans-4-cis-decadienoyl-CoA + H+ + NADH → NAD+ + trans-3-decenoyl-CoA in the mitochondria. MAR03296 (EC 1.3.1.34), encoded by DECR1 or DECR2. PMID 7775433, 11356164. Closed in the default model.
- (2E)-decenoyl-CoA ⇌ trans-3-decenoyl-CoA in the mitochondria. MAR03298 (EC 5.3.3.8), encoded by ECI1 or ECI2. PMID 11356164, 7775433.

Subsystem: Beta oxidation of di-unsaturated fatty acids (n-6) (mitochondrial)